Path2Models BMID000000141030: Terpenoid backbone biosynthesis
Organism: Mycoplasma gallisepticum (strain R(low / passage 15 / clone 2))
4 reactions and 4 genes.
The model assigns no subsystems; reactions are grouped by the KEGG pathway of their KEGG reaction, so a group may be only a fragment of its pathway. Arrows are two-way because the pipeline did not curate directions.

- H(+) + NADPH + 1-deoxy-D-xylulose 5-phosphate(2-) <=> 2-C-methyl-D-erythritol 4-phosphate(2-) + NADP(+) in the intracellular. 1-Deoxy-D-xylulose-5-phosphate isomeroreductase (EC 1.1.1.267), encoded by MGA_0787. KEGG R05688.
- H(+) + 4-CDP-2-C-methyl-D-erythritol 2-phosphate + ADP <=> 4-CDP-2-C-methyl-D-erythritol(2-) + ATP in the intracellular. ATP:4-(Cytidine 5'-diphospho)-2-C-methyl-D-erythritol 2-phosphotransferase (EC 2.7.1.148), encoded by MGA_0635. KEGG R05634.
- 4-CDP-2-C-methyl-D-erythritol 2-phosphate <=> 2-C-methyl-D-erythritol 2,4-cyclic diphosphate(2-) + CMP in the intracellular. 2-Phospho-4-(cytidine 5'-diphospho)-2-C-methyl-D-erythritol CMP-lyase (cyclizing) (EC 4.6.1.12), encoded by MGA_0657. KEGG R05637.
- H(+) + 2-C-methyl-D-erythritol 2,4-cyclic diphosphate(2-) + 2 reduced ferredoxin <=> 2 oxidized ferredoxin + H2O + 1-hydroxy-2-methyl-2-(E)-butenyl 4-diphosphate in the intracellular. (E)-4-hydroxy-3-methylbut-2-en-1-yl-diphosphate:oxidized ferredoxin oxidoreductase (hydrating) (EC 1.17.7.1), encoded by MGA_1156. KEGG R08689.

Genes: MGA_0787, MGA_0635, MGA_0657, MGA_1156